One subsystem of AGORA2 Lactobacillus acidophilus La 14, a genome-scale metabolic model of Lactobacillus acidophilus La 14, version 2.01: 19 reactions.
Reactions are grouped by the subsystem they have in other AGORA2 strains.

1. Chorismate pyruvate lyase, EC 4.1.3.40
   chorismate -> 4-hydroxybenzoate + Pyruvate  (cytoplasm)

2. Hydroxybenzoate octaprenyltransferase, EC 2.5.1.39
   4-hydroxybenzoate + all-trans-Octaprenyl diphosphate -> 3-Octaprenyl-4-hydroxybenzoate + Diphosphate  (cytoplasm)

3. Octaprenyl-hydroxybenzoate decarboxylase, EC 4.1.1.-
   3-Octaprenyl-4-hydroxybenzoate + H+ -> 2-Octaprenylphenol + CO2  (cytoplasm)

4. 2-Octaprenylphenol hydroxylase (anaerobic)
   2-Octaprenylphenol + 2 ATP + 3 H2O + NAD+ -> 2-Octaprenyl-6-hydroxyphenol + 2 ADP + 3 H+ + NADH + 2 phosphate  (cytoplasm)

5. 2-octaprenyl-6-hydroxyphenol methylase, EC 2.1.1.222, 2.1.1.64
   2-Octaprenyl-6-hydroxyphenol + S-Adenosyl-L-methionine -> 2-Octaprenyl-6-methoxyphenol + S-Adenosyl-L-homocysteine + H+  (cytoplasm)

6. 2-octaprenyl-6-methoxyphenol hydroxylase (anaerobic), EC 1.14.13.-
   2-Octaprenyl-6-methoxyphenol + 2 ATP + 3 H2O + NAD+ -> 2-Octaprenyl-6-methoxy-1,4-benzoquinol + 2 ADP + 3 H+ + NADH + 2 phosphate  (cytoplasm)

7. 2-Octaprenyl-6-methoxy-benzoquinol methylase, EC 2.1.1.201
   2-Octaprenyl-6-methoxy-1,4-benzoquinol + S-Adenosyl-L-methionine -> 2-Octaprenyl-3-methyl-6-methoxy- 1,4-benzoquinol + S-Adenosyl-L-homocysteine + H+  (cytoplasm)

8. 2-Octaprenyl-3-methyl-6-methoxy-1,4-benzoquinol hydroxylase (anaerobic), EC 1.14.13.-
   2-Octaprenyl-3-methyl-6-methoxy- 1,4-benzoquinol + 2 ATP + 3 H2O + NAD+ -> 2-Octaprenyl-3-methyl-5-hydroxy-6-methoxy-1,4-benzoquinol + 2 ADP + 3 H+ + NADH + 2 phosphate  (cytoplasm)

9. 3-Dimethylubiquinonol 3-methyltransferase, EC 2.1.1.64
   2-Octaprenyl-3-methyl-5-hydroxy-6-methoxy-1,4-benzoquinol + S-Adenosyl-L-methionine -> S-Adenosyl-L-homocysteine + H+ + Ubiquinol-8  (cytoplasm)

10. S-adenosylmethione:2-demthylmenaquinone methyltransferase (menaquinone 7), reversed, EC 2.1.1.163
   S-Adenosyl-L-homocysteine + H+ + Menaquinone 7 -> 2-Demethylmenaquinone 7 + S-Adenosyl-L-methionine  (cytoplasm)

11. 1,4-dihydroxy-2-naphthoate polyprenyltransferase, EC 2.5.1.74
   2-Demethylmenaquinone 7 + CO2 + NADH + Diphosphate -> 1,4-Dihydroxy-2-naphthoate + all-trans-Heptaprenyl diphosphate + NAD+  (cytoplasm)

12. 1,4-dihydroxy-2-naphthoate octaprenyltransferase
   1,4-Dihydroxy-2-naphthoate + all-trans-Octaprenyl diphosphate -> 2-Demethylmenaquinone 8 + CO2 + H+ + Diphosphate  (cytoplasm)

13. S-adenosylmethione:2-demthylmenaquinone methyltransferase (menaquinone 8)
   2-Demethylmenaquinone 8 + S-Adenosyl-L-methionine -> S-Adenosyl-L-homocysteine + H+ + Menaquinone 8  (cytoplasm)

14. 1,4-dihydroxy-2-naphthoate octaprenyltransferase, EC 2.5.1.74
   1,4-Dihydroxy-2-naphthoate + H+ + all-trans-Octaprenyl diphosphate -> 2-Demethylmenaquinol 8 + CO2 + Diphosphate  (cytoplasm)

15. 2 succinyl 6 hydroxy 2 4 cyclohexadiene 1 carboxylate synthase, EC 4.2.99.20, 2.2.1.9
   2-Oxoglutarate + H+ + Isochorismate <-> 2-Succinyl-6-hydroxy-2,4-cyclohexadiene-1-carboxylate + CO2 + Pyruvate  (cytoplasm)

16. O-succinylbenzoate-CoA synthase, EC 4.2.1.-
   2-Succinyl-6-hydroxy-2,4-cyclohexadiene-1-carboxylate -> H2O + o-Succinylbenzoate  (cytoplasm)

17. o-succinylbenzoate-CoA ligase, EC 6.2.1.26
   ATP + CoA + o-Succinylbenzoate -> AMP + Diphosphate + O-Succinylbenzoyl-CoA  (cytoplasm)

18. naphthoate synthase, EC 4.1.3.36
   O-Succinylbenzoyl-CoA -> CoA + 1,4-Dihydroxy-2-naphthoate  (cytoplasm)

19. Isochorismate Synthase
   chorismate -> Isochorismate  (cytoplasm)

Subsystem: Ubiquinone and other terpenoid-quinone biosynthesis